One subsystem of filtered-Reactions.tbl (DriesClose/Validation-PaRMMoSaHN), a genome-scale metabolic model of an organism or community that the file does not name: 3 reactions and 3 genes.

1. porphobilinogen:(4-[2-carboxyethyl]-3-[carboxymethyl]pyrrol-2-yl)methyltransferase (hydrolysing), EC 2.5.1.61, 4.3.1.8
   H2O + 4 Porphobilinogen → 4 NH3 + Hydroxymethylbilane  (cytosol)
   Genes: NOEMGP_03070

2. Hydroxymethylbilane hydro-lyase(cyclizing), EC 4.2.1.75
   Hydroxymethylbilane ⇌ H2O + UroporphyrinogenIII  (cytosol)
   Genes: NOEMGP_03065

3. L-Glutamate:tRNA(Glu) ligase (AMP-forming), EC 6.1.1.17
   ATP + L-Glutamate + tRNA-Glu → H+ + AMP + PPi + L-Glutamyl-tRNA-Glu  (cytosol)
   Genes: NOEMGP_22455

Genes: NOEMGP_03070, NOEMGP_03065, NOEMGP_22455

Subsystem: tetrapyrrole biosynthesis I (from glutamate)